Reactions with no subsystem in Saccharomyces cerevisiae S288C (part 116 of 128)
Subsystem of modelSCE_Humantransferin (edkerk/pcSecYeastSpecies), a genome-scale metabolic model of Saccharomyces cerevisiae S288C. It holds 21260 reactions and 874 genes.

- 2822 H2O + 1411 ATP + 1411 GTP + 36 Ala-tRNA(Ala) + 31 Arg-tRNA(Arg) + 31 Asn-tRNA(Asn) + 41 Asp-tRNA(Asp) + 2 Cys-tRNA(Cys) + 31 Gln-tRNA(Gln) + 53 Glu-tRNA(Glu) + 39 Gly-tRNA(Gly) + 13 His-tRNA(His) + 60 Ile-tRNA(Ile) + 70 Leu-tRNA(Leu) + 64 Lys-tRNA(Lys) + 15 Met-tRNA(Met) + 22 Phe-tRNA(Phe) + 38 Pro-tRNA(Pro) + 55 Ser-tRNA(Ser) + 40 Thr-tRNA(Thr) + Trp-tRNA(Trp) + 17 Tyr-tRNA(Tyr) + 46 Val-tRNA(Val) -> 2822 H+ + 2822 phosphate + 1411 ADP + 1411 GDP + 36 tRNA(Ala) + 31 tRNA(Arg) + 31 tRNA(Asn) + 41 tRNA(Asp) + 2 tRNA(Cys) + 31 tRNA(Gln) + 53 tRNA(Glu) + 39 tRNA(Gly) + 13 tRNA(His) + 60 tRNA(Ile) + 70 tRNA(Leu) + 64 tRNA(Lys) + 15 tRNA(Met) + 22 tRNA(Phe) + 38 tRNA(Pro) + 55 tRNA(Ser) + 40 tRNA(Thr) + tRNA(Trp) + 17 tRNA(Tyr) + 46 tRNA(Val) + YKR001C_peptide in the cytoplasm. r_YKR001C_peptide_translation, no gene assigned.
- 778 H2O + 389 ATP + 389 GTP + 7 Ala-tRNA(Ala) + 7 Arg-tRNA(Arg) + 13 Asn-tRNA(Asn) + 14 Asp-tRNA(Asp) + 6 Cys-tRNA(Cys) + 5 Gln-tRNA(Gln) + 14 Glu-tRNA(Glu) + 8 Gly-tRNA(Gly) + 2 His-tRNA(His) + 15 Ile-tRNA(Ile) + 23 Leu-tRNA(Leu) + 14 Lys-tRNA(Lys) + 7 Met-tRNA(Met) + 8 Phe-tRNA(Phe) + 5 Pro-tRNA(Pro) + 14 Ser-tRNA(Ser) + 12 Thr-tRNA(Thr) + 4 Trp-tRNA(Trp) + 5 Tyr-tRNA(Tyr) + 11 Val-tRNA(Val) -> 778 H+ + 778 phosphate + 389 ADP + 389 GDP + 7 tRNA(Ala) + 7 tRNA(Arg) + 13 tRNA(Asn) + 14 tRNA(Asp) + 6 tRNA(Cys) + 5 tRNA(Gln) + 14 tRNA(Glu) + 8 tRNA(Gly) + 2 tRNA(His) + 15 tRNA(Ile) + 23 tRNA(Leu) + 14 tRNA(Lys) + 7 tRNA(Met) + 8 tRNA(Phe) + 5 tRNA(Pro) + 14 tRNA(Ser) + 12 tRNA(Thr) + 4 tRNA(Trp) + 5 tRNA(Tyr) + 11 tRNA(Val) + YKR068C_peptide in the cytoplasm. r_YKR068C_peptide_translation, no gene assigned.
- 742 H2O + 371 ATP + 371 GTP + 6 Ala-tRNA(Ala) + 5 Arg-tRNA(Arg) + 18 Asn-tRNA(Asn) + 11 Asp-tRNA(Asp) + 7 Gln-tRNA(Gln) + 8 Glu-tRNA(Glu) + 8 Gly-tRNA(Gly) + His-tRNA(His) + 12 Ile-tRNA(Ile) + 12 Leu-tRNA(Leu) + 16 Lys-tRNA(Lys) + 6 Met-tRNA(Met) + 13 Phe-tRNA(Phe) + 3 Pro-tRNA(Pro) + 14 Ser-tRNA(Ser) + 13 Thr-tRNA(Thr) + 5 Trp-tRNA(Trp) + 8 Tyr-tRNA(Tyr) + 19 Val-tRNA(Val) -> 742 H+ + 742 phosphate + 371 ADP + 371 GDP + 6 tRNA(Ala) + 5 tRNA(Arg) + 18 tRNA(Asn) + 11 tRNA(Asp) + 7 tRNA(Gln) + 8 tRNA(Glu) + 8 tRNA(Gly) + tRNA(His) + 12 tRNA(Ile) + 12 tRNA(Leu) + 16 tRNA(Lys) + 6 tRNA(Met) + 13 tRNA(Phe) + 3 tRNA(Pro) + 14 tRNA(Ser) + 13 tRNA(Thr) + 5 tRNA(Trp) + 8 tRNA(Tyr) + 19 tRNA(Val) + YLR066W_peptide in the cytoplasm. r_YLR066W_peptide_translation, no gene assigned.
- 982 H2O + 491 ATP + 491 GTP + 15 Ala-tRNA(Ala) + 10 Arg-tRNA(Arg) + 20 Asn-tRNA(Asn) + 10 Asp-tRNA(Asp) + 18 Gln-tRNA(Gln) + 16 Glu-tRNA(Glu) + 16 Gly-tRNA(Gly) + 4 His-tRNA(His) + 14 Ile-tRNA(Ile) + 26 Leu-tRNA(Leu) + 19 Lys-tRNA(Lys) + 6 Met-tRNA(Met) + 10 Phe-tRNA(Phe) + 4 Pro-tRNA(Pro) + 21 Ser-tRNA(Ser) + 13 Thr-tRNA(Thr) + 2 Trp-tRNA(Trp) + 8 Tyr-tRNA(Tyr) + 13 Val-tRNA(Val) -> 982 H+ + 982 phosphate + 491 ADP + 491 GDP + 15 tRNA(Ala) + 10 tRNA(Arg) + 20 tRNA(Asn) + 10 tRNA(Asp) + 18 tRNA(Gln) + 16 tRNA(Glu) + 16 tRNA(Gly) + 4 tRNA(His) + 14 tRNA(Ile) + 26 tRNA(Leu) + 19 tRNA(Lys) + 6 tRNA(Met) + 10 tRNA(Phe) + 4 tRNA(Pro) + 21 tRNA(Ser) + 13 tRNA(Thr) + 2 tRNA(Trp) + 8 tRNA(Tyr) + 13 tRNA(Val) + YLR078C_peptide in the cytoplasm. r_YLR078C_peptide_translation, no gene assigned.
- 2462 H2O + 1231 ATP + 1231 GTP + 41 Ala-tRNA(Ala) + 23 Arg-tRNA(Arg) + 32 Asn-tRNA(Asn) + 19 Asp-tRNA(Asp) + 6 Cys-tRNA(Cys) + 16 Gln-tRNA(Gln) + 36 Glu-tRNA(Glu) + 31 Gly-tRNA(Gly) + 13 His-tRNA(His) + 48 Ile-tRNA(Ile) + 78 Leu-tRNA(Leu) + 23 Lys-tRNA(Lys) + 20 Met-tRNA(Met) + 40 Phe-tRNA(Phe) + 24 Pro-tRNA(Pro) + 66 Ser-tRNA(Ser) + 27 Thr-tRNA(Thr) + 15 Trp-tRNA(Trp) + 18 Tyr-tRNA(Tyr) + 39 Val-tRNA(Val) -> 2462 H+ + 2462 phosphate + 1231 ADP + 1231 GDP + 41 tRNA(Ala) + 23 tRNA(Arg) + 32 tRNA(Asn) + 19 tRNA(Asp) + 6 tRNA(Cys) + 16 tRNA(Gln) + 36 tRNA(Glu) + 31 tRNA(Gly) + 13 tRNA(His) + 48 tRNA(Ile) + 78 tRNA(Leu) + 23 tRNA(Lys) + 20 tRNA(Met) + 40 tRNA(Phe) + 24 tRNA(Pro) + 66 tRNA(Ser) + 27 tRNA(Thr) + 15 tRNA(Trp) + 18 tRNA(Tyr) + 39 tRNA(Val) + YLR088W_peptide in the cytoplasm. r_YLR088W_peptide_translation, no gene assigned.
- 3490 H2O + 1745 ATP + 1745 GTP + 29 Ala-tRNA(Ala) + 26 Arg-tRNA(Arg) + 73 Asn-tRNA(Asn) + 51 Asp-tRNA(Asp) + 4 Cys-tRNA(Cys) + 37 Gln-tRNA(Gln) + 62 Glu-tRNA(Glu) + 21 Gly-tRNA(Gly) + 17 His-tRNA(His) + 79 Ile-tRNA(Ile) + 108 Leu-tRNA(Leu) + 75 Lys-tRNA(Lys) + 16 Met-tRNA(Met) + 47 Phe-tRNA(Phe) + 16 Pro-tRNA(Pro) + 79 Ser-tRNA(Ser) + 51 Thr-tRNA(Thr) + 5 Trp-tRNA(Trp) + 25 Tyr-tRNA(Tyr) + 51 Val-tRNA(Val) -> 3490 H+ + 3490 phosphate + 1745 ADP + 1745 GDP + 29 tRNA(Ala) + 26 tRNA(Arg) + 73 tRNA(Asn) + 51 tRNA(Asp) + 4 tRNA(Cys) + 37 tRNA(Gln) + 62 tRNA(Glu) + 21 tRNA(Gly) + 17 tRNA(His) + 79 tRNA(Ile) + 108 tRNA(Leu) + 75 tRNA(Lys) + 16 tRNA(Met) + 47 tRNA(Phe) + 16 tRNA(Pro) + 79 tRNA(Ser) + 51 tRNA(Thr) + 5 tRNA(Trp) + 25 tRNA(Tyr) + 51 tRNA(Val) + YLR166C_peptide in the cytoplasm. r_YLR166C_peptide_translation, no gene assigned.
- 630 H2O + 315 ATP + 315 GTP + 6 Ala-tRNA(Ala) + 7 Arg-tRNA(Arg) + 8 Asn-tRNA(Asn) + 10 Asp-tRNA(Asp) + 3 Cys-tRNA(Cys) + 2 Gln-tRNA(Gln) + 11 Glu-tRNA(Glu) + 5 Gly-tRNA(Gly) + 4 His-tRNA(His) + 13 Ile-tRNA(Ile) + 16 Leu-tRNA(Leu) + 13 Lys-tRNA(Lys) + 10 Met-tRNA(Met) + 5 Phe-tRNA(Phe) + 3 Pro-tRNA(Pro) + 9 Ser-tRNA(Ser) + 10 Thr-tRNA(Thr) + Trp-tRNA(Trp) + 8 Tyr-tRNA(Tyr) + 13 Val-tRNA(Val) -> 630 H+ + 630 phosphate + 315 ADP + 315 GDP + 6 tRNA(Ala) + 7 tRNA(Arg) + 8 tRNA(Asn) + 10 tRNA(Asp) + 3 tRNA(Cys) + 2 tRNA(Gln) + 11 tRNA(Glu) + 5 tRNA(Gly) + 4 tRNA(His) + 13 tRNA(Ile) + 16 tRNA(Leu) + 13 tRNA(Lys) + 10 tRNA(Met) + 5 tRNA(Phe) + 3 tRNA(Pro) + 9 tRNA(Ser) + 10 tRNA(Thr) + tRNA(Trp) + 8 tRNA(Tyr) + 13 tRNA(Val) + YLR170C_peptide in the cytoplasm. r_YLR170C_peptide_translation, no gene assigned.
- 3338 H2O + 1669 ATP + 1669 GTP + 70 Ala-tRNA(Ala) + 41 Arg-tRNA(Arg) + 54 Asn-tRNA(Asn) + 42 Asp-tRNA(Asp) + 7 Cys-tRNA(Cys) + 53 Gln-tRNA(Gln) + 50 Glu-tRNA(Glu) + 44 Gly-tRNA(Gly) + 22 His-tRNA(His) + 51 Ile-tRNA(Ile) + 74 Leu-tRNA(Leu) + 41 Lys-tRNA(Lys) + 25 Met-tRNA(Met) + 35 Phe-tRNA(Phe) + 30 Pro-tRNA(Pro) + 58 Ser-tRNA(Ser) + 39 Thr-tRNA(Thr) + 13 Trp-tRNA(Trp) + 49 Tyr-tRNA(Tyr) + 36 Val-tRNA(Val) -> 3338 H+ + 3338 phosphate + 1669 ADP + 1669 GDP + 70 tRNA(Ala) + 41 tRNA(Arg) + 54 tRNA(Asn) + 42 tRNA(Asp) + 7 tRNA(Cys) + 53 tRNA(Gln) + 50 tRNA(Glu) + 44 tRNA(Gly) + 22 tRNA(His) + 51 tRNA(Ile) + 74 tRNA(Leu) + 41 tRNA(Lys) + 25 tRNA(Met) + 35 tRNA(Phe) + 30 tRNA(Pro) + 58 tRNA(Ser) + 39 tRNA(Thr) + 13 tRNA(Trp) + 49 tRNA(Tyr) + 36 tRNA(Val) + YLR207W_peptide in the cytoplasm. r_YLR207W_peptide_translation, no gene assigned.
- 1194 H2O + 597 ATP + 597 GTP + 23 Ala-tRNA(Ala) + 8 Arg-tRNA(Arg) + 13 Asn-tRNA(Asn) + 17 Asp-tRNA(Asp) + 3 Cys-tRNA(Cys) + 7 Gln-tRNA(Gln) + 23 Glu-tRNA(Glu) + 22 Gly-tRNA(Gly) + 12 His-tRNA(His) + 16 Ile-tRNA(Ile) + 24 Leu-tRNA(Leu) + 20 Lys-tRNA(Lys) + 2 Met-tRNA(Met) + 5 Phe-tRNA(Phe) + 10 Pro-tRNA(Pro) + 26 Ser-tRNA(Ser) + 18 Thr-tRNA(Thr) + 15 Trp-tRNA(Trp) + 7 Tyr-tRNA(Tyr) + 27 Val-tRNA(Val) -> 1194 H+ + 1194 phosphate + 597 ADP + 597 GDP + 23 tRNA(Ala) + 8 tRNA(Arg) + 13 tRNA(Asn) + 17 tRNA(Asp) + 3 tRNA(Cys) + 7 tRNA(Gln) + 23 tRNA(Glu) + 22 tRNA(Gly) + 12 tRNA(His) + 16 tRNA(Ile) + 24 tRNA(Leu) + 20 tRNA(Lys) + 2 tRNA(Met) + 5 tRNA(Phe) + 10 tRNA(Pro) + 26 tRNA(Ser) + 18 tRNA(Thr) + 15 tRNA(Trp) + 7 tRNA(Tyr) + 27 tRNA(Val) + YLR208W_peptide in the cytoplasm. r_YLR208W_peptide_translation, no gene assigned.
- 778 H2O + 389 ATP + 389 GTP + 20 Ala-tRNA(Ala) + 9 Arg-tRNA(Arg) + 12 Asn-tRNA(Asn) + 8 Asp-tRNA(Asp) + 3 Cys-tRNA(Cys) + 9 Gln-tRNA(Gln) + 17 Glu-tRNA(Glu) + 8 Gly-tRNA(Gly) + 2 His-tRNA(His) + 11 Ile-tRNA(Ile) + 32 Leu-tRNA(Leu) + 13 Lys-tRNA(Lys) + 7 Met-tRNA(Met) + 6 Phe-tRNA(Phe) + 7 Pro-tRNA(Pro) + 8 Ser-tRNA(Ser) + 11 Thr-tRNA(Thr) + 2 Trp-tRNA(Trp) + 2 Tyr-tRNA(Tyr) + 7 Val-tRNA(Val) -> 778 H+ + 778 phosphate + 389 ADP + 389 GDP + 20 tRNA(Ala) + 9 tRNA(Arg) + 12 tRNA(Asn) + 8 tRNA(Asp) + 3 tRNA(Cys) + 9 tRNA(Gln) + 17 tRNA(Glu) + 8 tRNA(Gly) + 2 tRNA(His) + 11 tRNA(Ile) + 32 tRNA(Leu) + 13 tRNA(Lys) + 7 tRNA(Met) + 6 tRNA(Phe) + 7 tRNA(Pro) + 8 tRNA(Ser) + 11 tRNA(Thr) + 2 tRNA(Trp) + 2 tRNA(Tyr) + 7 tRNA(Val) + YLR292C_peptide in the cytoplasm. r_YLR292C_peptide_translation, no gene assigned.
- 1926 H2O + 963 ATP + 963 GTP + 34 Ala-tRNA(Ala) + 19 Arg-tRNA(Arg) + 13 Asn-tRNA(Asn) + 11 Asp-tRNA(Asp) + 3 Cys-tRNA(Cys) + 23 Gln-tRNA(Gln) + 19 Glu-tRNA(Glu) + 40 Gly-tRNA(Gly) + His-tRNA(His) + 47 Ile-tRNA(Ile) + 66 Leu-tRNA(Leu) + 22 Lys-tRNA(Lys) + 15 Met-tRNA(Met) + 29 Phe-tRNA(Phe) + 24 Pro-tRNA(Pro) + 36 Ser-tRNA(Ser) + 30 Thr-tRNA(Thr) + 5 Trp-tRNA(Trp) + 18 Tyr-tRNA(Tyr) + 26 Val-tRNA(Val) -> 1926 H+ + 1926 phosphate + 963 ADP + 963 GDP + 34 tRNA(Ala) + 19 tRNA(Arg) + 13 tRNA(Asn) + 11 tRNA(Asp) + 3 tRNA(Cys) + 23 tRNA(Gln) + 19 tRNA(Glu) + 40 tRNA(Gly) + tRNA(His) + 47 tRNA(Ile) + 66 tRNA(Leu) + 22 tRNA(Lys) + 15 tRNA(Met) + 29 tRNA(Phe) + 24 tRNA(Pro) + 36 tRNA(Ser) + 30 tRNA(Thr) + 5 tRNA(Trp) + 18 tRNA(Tyr) + 26 tRNA(Val) + YLR378C_peptide in the cytoplasm. r_YLR378C_peptide_translation, no gene assigned.
- 1582 H2O + 791 ATP + 791 GTP + 23 Ala-tRNA(Ala) + 10 Arg-tRNA(Arg) + 16 Asn-tRNA(Asn) + 8 Asp-tRNA(Asp) + 4 Cys-tRNA(Cys) + 12 Gln-tRNA(Gln) + 7 Glu-tRNA(Glu) + 18 Gly-tRNA(Gly) + 6 His-tRNA(His) + 44 Ile-tRNA(Ile) + 66 Leu-tRNA(Leu) + 12 Lys-tRNA(Lys) + 6 Met-tRNA(Met) + 37 Phe-tRNA(Phe) + 19 Pro-tRNA(Pro) + 39 Ser-tRNA(Ser) + 15 Thr-tRNA(Thr) + 8 Trp-tRNA(Trp) + 20 Tyr-tRNA(Tyr) + 25 Val-tRNA(Val) -> 1582 H+ + 1582 phosphate + 791 ADP + 791 GDP + 23 tRNA(Ala) + 10 tRNA(Arg) + 16 tRNA(Asn) + 8 tRNA(Asp) + 4 tRNA(Cys) + 12 tRNA(Gln) + 7 tRNA(Glu) + 18 tRNA(Gly) + 6 tRNA(His) + 44 tRNA(Ile) + 66 tRNA(Leu) + 12 tRNA(Lys) + 6 tRNA(Met) + 37 tRNA(Phe) + 19 tRNA(Pro) + 39 tRNA(Ser) + 15 tRNA(Thr) + 8 tRNA(Trp) + 20 tRNA(Tyr) + 25 tRNA(Val) + YLR459W_peptide in the cytoplasm. r_YLR459W_peptide_translation, no gene assigned.
- 850 H2O + 425 ATP + 425 GTP + 13 Ala-tRNA(Ala) + 18 Arg-tRNA(Arg) + 11 Asn-tRNA(Asn) + 15 Asp-tRNA(Asp) + 2 Cys-tRNA(Cys) + 9 Gln-tRNA(Gln) + 17 Glu-tRNA(Glu) + 10 Gly-tRNA(Gly) + 3 His-tRNA(His) + 15 Ile-tRNA(Ile) + 20 Leu-tRNA(Leu) + 9 Lys-tRNA(Lys) + 2 Met-tRNA(Met) + 9 Phe-tRNA(Phe) + 3 Pro-tRNA(Pro) + 15 Ser-tRNA(Ser) + 11 Thr-tRNA(Thr) + 3 Trp-tRNA(Trp) + 5 Tyr-tRNA(Tyr) + 22 Val-tRNA(Val) -> 850 H+ + 850 phosphate + 425 ADP + 425 GDP + 13 tRNA(Ala) + 18 tRNA(Arg) + 11 tRNA(Asn) + 15 tRNA(Asp) + 2 tRNA(Cys) + 9 tRNA(Gln) + 17 tRNA(Glu) + 10 tRNA(Gly) + 3 tRNA(His) + 15 tRNA(Ile) + 20 tRNA(Leu) + 9 tRNA(Lys) + 2 tRNA(Met) + 9 tRNA(Phe) + 3 tRNA(Pro) + 15 tRNA(Ser) + 11 tRNA(Thr) + 3 tRNA(Trp) + 5 tRNA(Tyr) + 22 tRNA(Val) + YML012W_peptide in the cytoplasm. r_YML012W_peptide_translation, no gene assigned.
- 2342 H2O + 1171 ATP + 1171 GTP + 28 Ala-tRNA(Ala) + 25 Arg-tRNA(Arg) + 29 Asn-tRNA(Asn) + 34 Asp-tRNA(Asp) + 6 Cys-tRNA(Cys) + 22 Gln-tRNA(Gln) + 53 Glu-tRNA(Glu) + 23 Gly-tRNA(Gly) + 14 His-tRNA(His) + 33 Ile-tRNA(Ile) + 74 Leu-tRNA(Leu) + 42 Lys-tRNA(Lys) + 12 Met-tRNA(Met) + 30 Phe-tRNA(Phe) + 34 Pro-tRNA(Pro) + 40 Ser-tRNA(Ser) + 38 Thr-tRNA(Thr) + 7 Trp-tRNA(Trp) + 12 Tyr-tRNA(Tyr) + 29 Val-tRNA(Val) -> 2342 H+ + 2342 phosphate + 1171 ADP + 1171 GDP + 28 tRNA(Ala) + 25 tRNA(Arg) + 29 tRNA(Asn) + 34 tRNA(Asp) + 6 tRNA(Cys) + 22 tRNA(Gln) + 53 tRNA(Glu) + 23 tRNA(Gly) + 14 tRNA(His) + 33 tRNA(Ile) + 74 tRNA(Leu) + 42 tRNA(Lys) + 12 tRNA(Met) + 30 tRNA(Phe) + 34 tRNA(Pro) + 40 tRNA(Ser) + 38 tRNA(Thr) + 7 tRNA(Trp) + 12 tRNA(Tyr) + 29 tRNA(Val) + YML013W_peptide in the cytoplasm. r_YML013W_peptide_translation, no gene assigned.
- 1334 H2O + 667 ATP + 667 GTP + 17 Ala-tRNA(Ala) + 6 Arg-tRNA(Arg) + 17 Asn-tRNA(Asn) + 11 Asp-tRNA(Asp) + 7 Cys-tRNA(Cys) + 14 Gln-tRNA(Gln) + 10 Glu-tRNA(Glu) + 14 Gly-tRNA(Gly) + 5 His-tRNA(His) + 31 Ile-tRNA(Ile) + 32 Leu-tRNA(Leu) + 20 Lys-tRNA(Lys) + 11 Met-tRNA(Met) + 27 Phe-tRNA(Phe) + 16 Pro-tRNA(Pro) + 28 Ser-tRNA(Ser) + 15 Thr-tRNA(Thr) + 5 Trp-tRNA(Trp) + 18 Tyr-tRNA(Tyr) + 29 Val-tRNA(Val) -> 1334 H+ + 1334 phosphate + 667 ADP + 667 GDP + 17 tRNA(Ala) + 6 tRNA(Arg) + 17 tRNA(Asn) + 11 tRNA(Asp) + 7 tRNA(Cys) + 14 tRNA(Gln) + 10 tRNA(Glu) + 14 tRNA(Gly) + 5 tRNA(His) + 31 tRNA(Ile) + 32 tRNA(Leu) + 20 tRNA(Lys) + 11 tRNA(Met) + 27 tRNA(Phe) + 16 tRNA(Pro) + 28 tRNA(Ser) + 15 tRNA(Thr) + 5 tRNA(Trp) + 18 tRNA(Tyr) + 29 tRNA(Val) + YML019W_peptide in the cytoplasm. r_YML019W_peptide_translation, no gene assigned.
- 3358 H2O + 1679 ATP + 1679 GTP + 33 Ala-tRNA(Ala) + 37 Arg-tRNA(Arg) + 61 Asn-tRNA(Asn) + 50 Asp-tRNA(Asp) + 8 Cys-tRNA(Cys) + 37 Gln-tRNA(Gln) + 65 Glu-tRNA(Glu) + 29 Gly-tRNA(Gly) + 19 His-tRNA(His) + 70 Ile-tRNA(Ile) + 89 Leu-tRNA(Leu) + 41 Lys-tRNA(Lys) + 12 Met-tRNA(Met) + 44 Phe-tRNA(Phe) + 46 Pro-tRNA(Pro) + 68 Ser-tRNA(Ser) + 44 Thr-tRNA(Thr) + 10 Trp-tRNA(Trp) + 34 Tyr-tRNA(Tyr) + 42 Val-tRNA(Val) -> 3358 H+ + 3358 phosphate + 1679 ADP + 1679 GDP + 33 tRNA(Ala) + 37 tRNA(Arg) + 61 tRNA(Asn) + 50 tRNA(Asp) + 8 tRNA(Cys) + 37 tRNA(Gln) + 65 tRNA(Glu) + 29 tRNA(Gly) + 19 tRNA(His) + 70 tRNA(Ile) + 89 tRNA(Leu) + 41 tRNA(Lys) + 12 tRNA(Met) + 44 tRNA(Phe) + 46 tRNA(Pro) + 68 tRNA(Ser) + 44 tRNA(Thr) + 10 tRNA(Trp) + 34 tRNA(Tyr) + 42 tRNA(Val) + YML029W_peptide in the cytoplasm. r_YML029W_peptide_translation, no gene assigned.
- 718 H2O + 359 ATP + 359 GTP + 11 Ala-tRNA(Ala) + 6 Arg-tRNA(Arg) + 10 Asn-tRNA(Asn) + 6 Asp-tRNA(Asp) + 6 Gln-tRNA(Gln) + 16 Glu-tRNA(Glu) + 8 Gly-tRNA(Gly) + His-tRNA(His) + 7 Ile-tRNA(Ile) + 21 Leu-tRNA(Leu) + 22 Lys-tRNA(Lys) + 2 Met-tRNA(Met) + 12 Phe-tRNA(Phe) + 4 Pro-tRNA(Pro) + 12 Ser-tRNA(Ser) + 5 Thr-tRNA(Thr) + 2 Trp-tRNA(Trp) + 13 Tyr-tRNA(Tyr) + 15 Val-tRNA(Val) -> 718 H+ + 718 phosphate + 359 ADP + 359 GDP + 11 tRNA(Ala) + 6 tRNA(Arg) + 10 tRNA(Asn) + 6 tRNA(Asp) + 6 tRNA(Gln) + 16 tRNA(Glu) + 8 tRNA(Gly) + tRNA(His) + 7 tRNA(Ile) + 21 tRNA(Leu) + 22 tRNA(Lys) + 2 tRNA(Met) + 12 tRNA(Phe) + 4 tRNA(Pro) + 12 tRNA(Ser) + 5 tRNA(Thr) + 2 tRNA(Trp) + 13 tRNA(Tyr) + 15 tRNA(Val) + YML055W_peptide in the cytoplasm. r_YML055W_peptide_translation, no gene assigned.
- 642 H2O + 321 ATP + 321 GTP + 6 Ala-tRNA(Ala) + 8 Arg-tRNA(Arg) + 12 Asn-tRNA(Asn) + 6 Asp-tRNA(Asp) + 3 Cys-tRNA(Cys) + 8 Gln-tRNA(Gln) + 7 Glu-tRNA(Glu) + 8 Gly-tRNA(Gly) + 3 His-tRNA(His) + 12 Ile-tRNA(Ile) + 13 Leu-tRNA(Leu) + 9 Lys-tRNA(Lys) + 5 Met-tRNA(Met) + 9 Phe-tRNA(Phe) + 2 Pro-tRNA(Pro) + 19 Ser-tRNA(Ser) + 9 Thr-tRNA(Thr) + 3 Trp-tRNA(Trp) + 10 Tyr-tRNA(Tyr) + 8 Val-tRNA(Val) -> 642 H+ + 642 phosphate + 321 ADP + 321 GDP + 6 tRNA(Ala) + 8 tRNA(Arg) + 12 tRNA(Asn) + 6 tRNA(Asp) + 3 tRNA(Cys) + 8 tRNA(Gln) + 7 tRNA(Glu) + 8 tRNA(Gly) + 3 tRNA(His) + 12 tRNA(Ile) + 13 tRNA(Leu) + 9 tRNA(Lys) + 5 tRNA(Met) + 9 tRNA(Phe) + 2 tRNA(Pro) + 19 tRNA(Ser) + 9 tRNA(Thr) + 3 tRNA(Trp) + 10 tRNA(Tyr) + 8 tRNA(Val) + YML077W_peptide in the cytoplasm. r_YML077W_peptide_translation, no gene assigned.
- 1098 H2O + 549 ATP + 549 GTP + 13 Ala-tRNA(Ala) + 17 Arg-tRNA(Arg) + 18 Asn-tRNA(Asn) + 14 Asp-tRNA(Asp) + 3 Cys-tRNA(Cys) + 7 Gln-tRNA(Gln) + 25 Glu-tRNA(Glu) + 15 Gly-tRNA(Gly) + 5 His-tRNA(His) + 17 Ile-tRNA(Ile) + 19 Leu-tRNA(Leu) + 29 Lys-tRNA(Lys) + 9 Met-tRNA(Met) + 14 Phe-tRNA(Phe) + 23 Pro-tRNA(Pro) + 14 Ser-tRNA(Ser) + 11 Thr-tRNA(Thr) + 6 Tyr-tRNA(Tyr) + 15 Val-tRNA(Val) -> 1098 H+ + 1098 phosphate + 549 ADP + 549 GDP + 13 tRNA(Ala) + 17 tRNA(Arg) + 18 tRNA(Asn) + 14 tRNA(Asp) + 3 tRNA(Cys) + 7 tRNA(Gln) + 25 tRNA(Glu) + 15 tRNA(Gly) + 5 tRNA(His) + 17 tRNA(Ile) + 19 tRNA(Leu) + 29 tRNA(Lys) + 9 tRNA(Met) + 14 tRNA(Phe) + 23 tRNA(Pro) + 14 tRNA(Ser) + 11 tRNA(Thr) + 6 tRNA(Tyr) + 15 tRNA(Val) + YML105C_peptide in the cytoplasm. r_YML105C_peptide_translation, no gene assigned.
- 2146 H2O + 1073 ATP + 1073 GTP + 29 Ala-tRNA(Ala) + 27 Arg-tRNA(Arg) + 26 Asn-tRNA(Asn) + 42 Asp-tRNA(Asp) + 3 Cys-tRNA(Cys) + 21 Gln-tRNA(Gln) + 36 Glu-tRNA(Glu) + 34 Gly-tRNA(Gly) + 14 His-tRNA(His) + 33 Ile-tRNA(Ile) + 51 Leu-tRNA(Leu) + 31 Lys-tRNA(Lys) + 14 Met-tRNA(Met) + 25 Phe-tRNA(Phe) + 23 Pro-tRNA(Pro) + 43 Ser-tRNA(Ser) + 22 Thr-tRNA(Thr) + 7 Trp-tRNA(Trp) + 26 Tyr-tRNA(Tyr) + 29 Val-tRNA(Val) -> 2146 H+ + 2146 phosphate + 1073 ADP + 1073 GDP + 29 tRNA(Ala) + 27 tRNA(Arg) + 26 tRNA(Asn) + 42 tRNA(Asp) + 3 tRNA(Cys) + 21 tRNA(Gln) + 36 tRNA(Glu) + 34 tRNA(Gly) + 14 tRNA(His) + 33 tRNA(Ile) + 51 tRNA(Leu) + 31 tRNA(Lys) + 14 tRNA(Met) + 25 tRNA(Phe) + 23 tRNA(Pro) + 43 tRNA(Ser) + 22 tRNA(Thr) + 7 tRNA(Trp) + 26 tRNA(Tyr) + 29 tRNA(Val) + YML115C_peptide in the cytoplasm. r_YML115C_peptide_translation, no gene assigned.
- 666 H2O + 333 ATP + 333 GTP + 7 Ala-tRNA(Ala) + 5 Arg-tRNA(Arg) + 9 Asn-tRNA(Asn) + 9 Asp-tRNA(Asp) + 3 Cys-tRNA(Cys) + 6 Gln-tRNA(Gln) + 12 Glu-tRNA(Glu) + 8 Gly-tRNA(Gly) + 2 His-tRNA(His) + 14 Ile-tRNA(Ile) + 18 Leu-tRNA(Leu) + 11 Lys-tRNA(Lys) + 5 Met-tRNA(Met) + 6 Phe-tRNA(Phe) + 18 Pro-tRNA(Pro) + 15 Ser-tRNA(Ser) + 4 Thr-tRNA(Thr) + 3 Trp-tRNA(Trp) + 4 Tyr-tRNA(Tyr) + 7 Val-tRNA(Val) -> 666 H+ + 666 phosphate + 333 ADP + 333 GDP + 7 tRNA(Ala) + 5 tRNA(Arg) + 9 tRNA(Asn) + 9 tRNA(Asp) + 3 tRNA(Cys) + 6 tRNA(Gln) + 12 tRNA(Glu) + 8 tRNA(Gly) + 2 tRNA(His) + 14 tRNA(Ile) + 18 tRNA(Leu) + 11 tRNA(Lys) + 5 tRNA(Met) + 6 tRNA(Phe) + 18 tRNA(Pro) + 15 tRNA(Ser) + 4 tRNA(Thr) + 3 tRNA(Trp) + 4 tRNA(Tyr) + 7 tRNA(Val) + YMR022W_peptide in the cytoplasm. r_YMR022W_peptide_translation, no gene assigned.
- 1150 H2O + 575 ATP + 575 GTP + 24 Ala-tRNA(Ala) + 8 Arg-tRNA(Arg) + 13 Asn-tRNA(Asn) + 10 Asp-tRNA(Asp) + 2 Cys-tRNA(Cys) + 7 Gln-tRNA(Gln) + 16 Glu-tRNA(Glu) + 13 Gly-tRNA(Gly) + 5 His-tRNA(His) + 29 Ile-tRNA(Ile) + 31 Leu-tRNA(Leu) + 17 Lys-tRNA(Lys) + 5 Met-tRNA(Met) + 22 Phe-tRNA(Phe) + 15 Pro-tRNA(Pro) + 21 Ser-tRNA(Ser) + 20 Thr-tRNA(Thr) + Trp-tRNA(Trp) + 7 Tyr-tRNA(Tyr) + 21 Val-tRNA(Val) -> 1150 H+ + 1150 phosphate + 575 ADP + 575 GDP + 24 tRNA(Ala) + 8 tRNA(Arg) + 13 tRNA(Asn) + 10 tRNA(Asp) + 2 tRNA(Cys) + 7 tRNA(Gln) + 16 tRNA(Glu) + 13 tRNA(Gly) + 5 tRNA(His) + 29 tRNA(Ile) + 31 tRNA(Leu) + 17 tRNA(Lys) + 5 tRNA(Met) + 22 tRNA(Phe) + 15 tRNA(Pro) + 21 tRNA(Ser) + 20 tRNA(Thr) + tRNA(Trp) + 7 tRNA(Tyr) + 21 tRNA(Val) + YMR149W_peptide in the cytoplasm. r_YMR149W_peptide_translation, no gene assigned.
- 818 H2O + 409 ATP + 409 GTP + 13 Ala-tRNA(Ala) + 14 Arg-tRNA(Arg) + 16 Asn-tRNA(Asn) + 11 Asp-tRNA(Asp) + Cys-tRNA(Cys) + 11 Gln-tRNA(Gln) + 15 Glu-tRNA(Glu) + 14 Gly-tRNA(Gly) + 5 His-tRNA(His) + 6 Ile-tRNA(Ile) + 23 Leu-tRNA(Leu) + 10 Lys-tRNA(Lys) + 6 Met-tRNA(Met) + 10 Phe-tRNA(Phe) + 10 Pro-tRNA(Pro) + 13 Ser-tRNA(Ser) + 11 Thr-tRNA(Thr) + Trp-tRNA(Trp) + 2 Tyr-tRNA(Tyr) + 12 Val-tRNA(Val) -> 818 H+ + 818 phosphate + 409 ADP + 409 GDP + 13 tRNA(Ala) + 14 tRNA(Arg) + 16 tRNA(Asn) + 11 tRNA(Asp) + tRNA(Cys) + 11 tRNA(Gln) + 15 tRNA(Glu) + 14 tRNA(Gly) + 5 tRNA(His) + 6 tRNA(Ile) + 23 tRNA(Leu) + 10 tRNA(Lys) + 6 tRNA(Met) + 10 tRNA(Phe) + 10 tRNA(Pro) + 13 tRNA(Ser) + 11 tRNA(Thr) + tRNA(Trp) + 2 tRNA(Tyr) + 12 tRNA(Val) + YMR264W_peptide in the cytoplasm. r_YMR264W_peptide_translation, no gene assigned.
- 1498 H2O + 749 ATP + 749 GTP + 50 Ala-tRNA(Ala) + 13 Arg-tRNA(Arg) + 36 Asn-tRNA(Asn) + 20 Asp-tRNA(Asp) + 27 Gln-tRNA(Gln) + 13 Glu-tRNA(Glu) + 33 Gly-tRNA(Gly) + 5 His-tRNA(His) + 10 Ile-tRNA(Ile) + 27 Leu-tRNA(Leu) + 8 Lys-tRNA(Lys) + 23 Met-tRNA(Met) + 15 Phe-tRNA(Phe) + 27 Pro-tRNA(Pro) + 32 Ser-tRNA(Ser) + 18 Thr-tRNA(Thr) + Trp-tRNA(Trp) + 5 Tyr-tRNA(Tyr) + 11 Val-tRNA(Val) -> 1498 H+ + 1498 phosphate + 749 ADP + 749 GDP + 50 tRNA(Ala) + 13 tRNA(Arg) + 36 tRNA(Asn) + 20 tRNA(Asp) + 27 tRNA(Gln) + 13 tRNA(Glu) + 33 tRNA(Gly) + 5 tRNA(His) + 10 tRNA(Ile) + 27 tRNA(Leu) + 8 tRNA(Lys) + 23 tRNA(Met) + 15 tRNA(Phe) + 27 tRNA(Pro) + 32 tRNA(Ser) + 18 tRNA(Thr) + tRNA(Trp) + 5 tRNA(Tyr) + 11 tRNA(Val) + YMR276W_peptide in the cytoplasm. r_YMR276W_peptide_translation, no gene assigned.
- 1642 H2O + 821 ATP + 821 GTP + 30 Ala-tRNA(Ala) + 19 Arg-tRNA(Arg) + 10 Asn-tRNA(Asn) + 28 Asp-tRNA(Asp) + 11 Cys-tRNA(Cys) + 14 Gln-tRNA(Gln) + 37 Glu-tRNA(Glu) + 50 Gly-tRNA(Gly) + 7 His-tRNA(His) + 28 Ile-tRNA(Ile) + 20 Leu-tRNA(Leu) + 41 Lys-tRNA(Lys) + 7 Met-tRNA(Met) + 19 Phe-tRNA(Phe) + 23 Pro-tRNA(Pro) + 16 Ser-tRNA(Ser) + 13 Thr-tRNA(Thr) + Trp-tRNA(Trp) + 11 Tyr-tRNA(Tyr) + 25 Val-tRNA(Val) -> 1642 H+ + 1642 phosphate + 821 ADP + 821 GDP + 30 tRNA(Ala) + 19 tRNA(Arg) + 10 tRNA(Asn) + 28 tRNA(Asp) + 11 tRNA(Cys) + 14 tRNA(Gln) + 37 tRNA(Glu) + 50 tRNA(Gly) + 7 tRNA(His) + 28 tRNA(Ile) + 20 tRNA(Leu) + 41 tRNA(Lys) + 7 tRNA(Met) + 19 tRNA(Phe) + 23 tRNA(Pro) + 16 tRNA(Ser) + 13 tRNA(Thr) + tRNA(Trp) + 11 tRNA(Tyr) + 25 tRNA(Val) + YNL064C_peptide in the cytoplasm. r_YNL064C_peptide_translation, no gene assigned.
- 3746 H2O + 1873 ATP + 1873 GTP + 63 Ala-tRNA(Ala) + 35 Arg-tRNA(Arg) + 58 Asn-tRNA(Asn) + 59 Asp-tRNA(Asp) + 11 Cys-tRNA(Cys) + 35 Gln-tRNA(Gln) + 69 Glu-tRNA(Glu) + 25 Gly-tRNA(Gly) + 14 His-tRNA(His) + 68 Ile-tRNA(Ile) + 111 Leu-tRNA(Leu) + 59 Lys-tRNA(Lys) + 13 Met-tRNA(Met) + 49 Phe-tRNA(Phe) + 34 Pro-tRNA(Pro) + 97 Ser-tRNA(Ser) + 53 Thr-tRNA(Thr) + 2 Trp-tRNA(Trp) + 23 Tyr-tRNA(Tyr) + 58 Val-tRNA(Val) -> 3746 H+ + 3746 phosphate + 1873 ADP + 1873 GDP + 63 tRNA(Ala) + 35 tRNA(Arg) + 58 tRNA(Asn) + 59 tRNA(Asp) + 11 tRNA(Cys) + 35 tRNA(Gln) + 69 tRNA(Glu) + 25 tRNA(Gly) + 14 tRNA(His) + 68 tRNA(Ile) + 111 tRNA(Leu) + 59 tRNA(Lys) + 13 tRNA(Met) + 49 tRNA(Phe) + 34 tRNA(Pro) + 97 tRNA(Ser) + 53 tRNA(Thr) + 2 tRNA(Trp) + 23 tRNA(Tyr) + 58 tRNA(Val) + YNL287W_peptide in the cytoplasm. r_YNL287W_peptide_translation, no gene assigned.
- 2494 H2O + 1247 ATP + 1247 GTP + 30 Ala-tRNA(Ala) + 33 Arg-tRNA(Arg) + 30 Asn-tRNA(Asn) + 39 Asp-tRNA(Asp) + 10 Cys-tRNA(Cys) + 40 Gln-tRNA(Gln) + 64 Glu-tRNA(Glu) + 11 Gly-tRNA(Gly) + 12 His-tRNA(His) + 37 Ile-tRNA(Ile) + 52 Leu-tRNA(Leu) + 47 Lys-tRNA(Lys) + 12 Met-tRNA(Met) + 12 Phe-tRNA(Phe) + 48 Pro-tRNA(Pro) + 68 Ser-tRNA(Ser) + 27 Thr-tRNA(Thr) + 2 Trp-tRNA(Trp) + 19 Tyr-tRNA(Tyr) + 30 Val-tRNA(Val) -> 2494 H+ + 2494 phosphate + 1247 ADP + 1247 GDP + 30 tRNA(Ala) + 33 tRNA(Arg) + 30 tRNA(Asn) + 39 tRNA(Asp) + 10 tRNA(Cys) + 40 tRNA(Gln) + 64 tRNA(Glu) + 11 tRNA(Gly) + 12 tRNA(His) + 37 tRNA(Ile) + 52 tRNA(Leu) + 47 tRNA(Lys) + 12 tRNA(Met) + 12 tRNA(Phe) + 48 tRNA(Pro) + 68 tRNA(Ser) + 27 tRNA(Thr) + 2 tRNA(Trp) + 19 tRNA(Tyr) + 30 tRNA(Val) + YNR006W_peptide in the cytoplasm. r_YNR006W_peptide_translation, no gene assigned.
- 1890 H2O + 945 ATP + 945 GTP + 31 Ala-tRNA(Ala) + 10 Arg-tRNA(Arg) + 30 Asn-tRNA(Asn) + 33 Asp-tRNA(Asp) + 3 Cys-tRNA(Cys) + 8 Gln-tRNA(Gln) + 22 Glu-tRNA(Glu) + 28 Gly-tRNA(Gly) + 11 His-tRNA(His) + 39 Ile-tRNA(Ile) + 37 Leu-tRNA(Leu) + 41 Lys-tRNA(Lys) + 8 Met-tRNA(Met) + 23 Phe-tRNA(Phe) + 10 Pro-tRNA(Pro) + 46 Ser-tRNA(Ser) + 42 Thr-tRNA(Thr) + Trp-tRNA(Trp) + 14 Tyr-tRNA(Tyr) + 35 Val-tRNA(Val) -> 1890 H+ + 1890 phosphate + 945 ADP + 945 GDP + 31 tRNA(Ala) + 10 tRNA(Arg) + 30 tRNA(Asn) + 33 tRNA(Asp) + 3 tRNA(Cys) + 8 tRNA(Gln) + 22 tRNA(Glu) + 28 tRNA(Gly) + 11 tRNA(His) + 39 tRNA(Ile) + 37 tRNA(Leu) + 41 tRNA(Lys) + 8 tRNA(Met) + 23 tRNA(Phe) + 10 tRNA(Pro) + 46 tRNA(Ser) + 42 tRNA(Thr) + tRNA(Trp) + 14 tRNA(Tyr) + 35 tRNA(Val) + YNR026C_peptide in the cytoplasm. r_YNR026C_peptide_translation, no gene assigned.
- 2210 H2O + 1105 ATP + 1105 GTP + 14 Ala-tRNA(Ala) + 21 Arg-tRNA(Arg) + 33 Asn-tRNA(Asn) + 36 Asp-tRNA(Asp) + 9 Cys-tRNA(Cys) + 27 Gln-tRNA(Gln) + 27 Glu-tRNA(Glu) + 17 Gly-tRNA(Gly) + 14 His-tRNA(His) + 41 Ile-tRNA(Ile) + 71 Leu-tRNA(Leu) + 27 Lys-tRNA(Lys) + 15 Met-tRNA(Met) + 33 Phe-tRNA(Phe) + 19 Pro-tRNA(Pro) + 41 Ser-tRNA(Ser) + 52 Thr-tRNA(Thr) + 9 Trp-tRNA(Trp) + 13 Tyr-tRNA(Tyr) + 33 Val-tRNA(Val) -> 2210 H+ + 2210 phosphate + 1105 ADP + 1105 GDP + 14 tRNA(Ala) + 21 tRNA(Arg) + 33 tRNA(Asn) + 36 tRNA(Asp) + 9 tRNA(Cys) + 27 tRNA(Gln) + 27 tRNA(Glu) + 17 tRNA(Gly) + 14 tRNA(His) + 41 tRNA(Ile) + 71 tRNA(Leu) + 27 tRNA(Lys) + 15 tRNA(Met) + 33 tRNA(Phe) + 19 tRNA(Pro) + 41 tRNA(Ser) + 52 tRNA(Thr) + 9 tRNA(Trp) + 13 tRNA(Tyr) + 33 tRNA(Val) + YOL013C_peptide in the cytoplasm. r_YOL013C_peptide_translation, no gene assigned.
- 1690 H2O + 845 ATP + 845 GTP + 17 Ala-tRNA(Ala) + 20 Arg-tRNA(Arg) + 37 Asn-tRNA(Asn) + 30 Asp-tRNA(Asp) + 4 Cys-tRNA(Cys) + 14 Gln-tRNA(Gln) + 32 Glu-tRNA(Glu) + 14 Gly-tRNA(Gly) + 11 His-tRNA(His) + 38 Ile-tRNA(Ile) + 49 Leu-tRNA(Leu) + 28 Lys-tRNA(Lys) + 10 Met-tRNA(Met) + 18 Phe-tRNA(Phe) + 16 Pro-tRNA(Pro) + 41 Ser-tRNA(Ser) + 15 Thr-tRNA(Thr) + 4 Trp-tRNA(Trp) + 9 Tyr-tRNA(Tyr) + 15 Val-tRNA(Val) -> 1690 H+ + 1690 phosphate + 845 ADP + 845 GDP + 17 tRNA(Ala) + 20 tRNA(Arg) + 37 tRNA(Asn) + 30 tRNA(Asp) + 4 tRNA(Cys) + 14 tRNA(Gln) + 32 tRNA(Glu) + 14 tRNA(Gly) + 11 tRNA(His) + 38 tRNA(Ile) + 49 tRNA(Leu) + 28 tRNA(Lys) + 10 tRNA(Met) + 18 tRNA(Phe) + 16 tRNA(Pro) + 41 tRNA(Ser) + 15 tRNA(Thr) + 4 tRNA(Trp) + 9 tRNA(Tyr) + 15 tRNA(Val) + YOL031C_peptide in the cytoplasm. r_YOL031C_peptide_translation, no gene assigned.
- 854 H2O + 427 ATP + 427 GTP + 15 Ala-tRNA(Ala) + 3 Arg-tRNA(Arg) + 10 Asn-tRNA(Asn) + 10 Asp-tRNA(Asp) + 12 Gln-tRNA(Gln) + 14 Glu-tRNA(Glu) + 5 Gly-tRNA(Gly) + 7 His-tRNA(His) + 11 Ile-tRNA(Ile) + 26 Leu-tRNA(Leu) + 26 Lys-tRNA(Lys) + 4 Met-tRNA(Met) + 6 Phe-tRNA(Phe) + 17 Pro-tRNA(Pro) + 17 Ser-tRNA(Ser) + 15 Thr-tRNA(Thr) + 2 Trp-tRNA(Trp) + 3 Tyr-tRNA(Tyr) + 10 Val-tRNA(Val) -> 854 H+ + 854 phosphate + 427 ADP + 427 GDP + 15 tRNA(Ala) + 3 tRNA(Arg) + 10 tRNA(Asn) + 10 tRNA(Asp) + 12 tRNA(Gln) + 14 tRNA(Glu) + 5 tRNA(Gly) + 7 tRNA(His) + 11 tRNA(Ile) + 26 tRNA(Leu) + 26 tRNA(Lys) + 4 tRNA(Met) + 6 tRNA(Phe) + 17 tRNA(Pro) + 17 tRNA(Ser) + 15 tRNA(Thr) + 2 tRNA(Trp) + 3 tRNA(Tyr) + 10 tRNA(Val) + YOL111C_peptide in the cytoplasm. r_YOL111C_peptide_translation, no gene assigned.
- 1390 H2O + 695 ATP + 695 GTP + 45 Ala-tRNA(Ala) + 9 Arg-tRNA(Arg) + 24 Asn-tRNA(Asn) + 24 Asp-tRNA(Asp) + Cys-tRNA(Cys) + 16 Gln-tRNA(Gln) + 31 Glu-tRNA(Glu) + 28 Gly-tRNA(Gly) + 2 His-tRNA(His) + 17 Ile-tRNA(Ile) + 25 Leu-tRNA(Leu) + 28 Lys-tRNA(Lys) + 16 Met-tRNA(Met) + 8 Phe-tRNA(Phe) + 13 Pro-tRNA(Pro) + 29 Ser-tRNA(Ser) + 8 Thr-tRNA(Thr) + 11 Tyr-tRNA(Tyr) + 12 Val-tRNA(Val) -> 1390 H+ + 1390 phosphate + 695 ADP + 695 GDP + 45 tRNA(Ala) + 9 tRNA(Arg) + 24 tRNA(Asn) + 24 tRNA(Asp) + tRNA(Cys) + 16 tRNA(Gln) + 31 tRNA(Glu) + 28 tRNA(Gly) + 2 tRNA(His) + 17 tRNA(Ile) + 25 tRNA(Leu) + 28 tRNA(Lys) + 16 tRNA(Met) + 8 tRNA(Phe) + 13 tRNA(Pro) + 29 tRNA(Ser) + 8 tRNA(Thr) + 11 tRNA(Tyr) + 12 tRNA(Val) + YOR007C_peptide in the cytoplasm. r_YOR007C_peptide_translation, no gene assigned.
- 1158 H2O + 579 ATP + 579 GTP + 18 Ala-tRNA(Ala) + 18 Arg-tRNA(Arg) + 16 Asn-tRNA(Asn) + 16 Asp-tRNA(Asp) + 23 Gln-tRNA(Gln) + 31 Glu-tRNA(Glu) + 12 Gly-tRNA(Gly) + 24 Ile-tRNA(Ile) + 24 Leu-tRNA(Leu) + 18 Lys-tRNA(Lys) + 8 Met-tRNA(Met) + 14 Phe-tRNA(Phe) + 3 Pro-tRNA(Pro) + 23 Ser-tRNA(Ser) + 13 Thr-tRNA(Thr) + 2 Trp-tRNA(Trp) + 5 Tyr-tRNA(Tyr) + 21 Val-tRNA(Val) -> 1158 H+ + 1158 phosphate + 579 ADP + 579 GDP + 18 tRNA(Ala) + 18 tRNA(Arg) + 16 tRNA(Asn) + 16 tRNA(Asp) + 23 tRNA(Gln) + 31 tRNA(Glu) + 12 tRNA(Gly) + 24 tRNA(Ile) + 24 tRNA(Leu) + 18 tRNA(Lys) + 8 tRNA(Met) + 14 tRNA(Phe) + 3 tRNA(Pro) + 23 tRNA(Ser) + 13 tRNA(Thr) + 2 tRNA(Trp) + 5 tRNA(Tyr) + 21 tRNA(Val) + YOR036W_peptide in the cytoplasm. r_YOR036W_peptide_translation, no gene assigned.
- 2706 H2O + 1353 ATP + 1353 GTP + 39 Ala-tRNA(Ala) + 32 Arg-tRNA(Arg) + 44 Asn-tRNA(Asn) + 46 Asp-tRNA(Asp) + 2 Cys-tRNA(Cys) + 27 Gln-tRNA(Gln) + 70 Glu-tRNA(Glu) + 29 Gly-tRNA(Gly) + 9 His-tRNA(His) + 36 Ile-tRNA(Ile) + 60 Leu-tRNA(Leu) + 59 Lys-tRNA(Lys) + 12 Met-tRNA(Met) + 32 Phe-tRNA(Phe) + 25 Pro-tRNA(Pro) + 70 Ser-tRNA(Ser) + 35 Thr-tRNA(Thr) + 6 Trp-tRNA(Trp) + 12 Tyr-tRNA(Tyr) + 31 Val-tRNA(Val) -> 2706 H+ + 2706 phosphate + 1353 ADP + 1353 GDP + 39 tRNA(Ala) + 32 tRNA(Arg) + 44 tRNA(Asn) + 46 tRNA(Asp) + 2 tRNA(Cys) + 27 tRNA(Gln) + 70 tRNA(Glu) + 29 tRNA(Gly) + 9 tRNA(His) + 36 tRNA(Ile) + 60 tRNA(Leu) + 59 tRNA(Lys) + 12 tRNA(Met) + 32 tRNA(Phe) + 25 tRNA(Pro) + 70 tRNA(Ser) + 35 tRNA(Thr) + 6 tRNA(Trp) + 12 tRNA(Tyr) + 31 tRNA(Val) + YOR069W_peptide in the cytoplasm. r_YOR069W_peptide_translation, no gene assigned.
- 1406 H2O + 703 ATP + 703 GTP + 26 Ala-tRNA(Ala) + 7 Arg-tRNA(Arg) + 14 Asn-tRNA(Asn) + 12 Asp-tRNA(Asp) + 5 Cys-tRNA(Cys) + 13 Gln-tRNA(Gln) + 12 Glu-tRNA(Glu) + 8 Gly-tRNA(Gly) + 7 His-tRNA(His) + 35 Ile-tRNA(Ile) + 37 Leu-tRNA(Leu) + 21 Lys-tRNA(Lys) + 10 Met-tRNA(Met) + 33 Phe-tRNA(Phe) + 21 Pro-tRNA(Pro) + 34 Ser-tRNA(Ser) + 23 Thr-tRNA(Thr) + 4 Trp-tRNA(Trp) + 9 Tyr-tRNA(Tyr) + 20 Val-tRNA(Val) -> 1406 H+ + 1406 phosphate + 703 ADP + 703 GDP + 26 tRNA(Ala) + 7 tRNA(Arg) + 14 tRNA(Asn) + 12 tRNA(Asp) + 5 tRNA(Cys) + 13 tRNA(Gln) + 12 tRNA(Glu) + 8 tRNA(Gly) + 7 tRNA(His) + 35 tRNA(Ile) + 37 tRNA(Leu) + 21 tRNA(Lys) + 10 tRNA(Met) + 33 tRNA(Phe) + 21 tRNA(Pro) + 34 tRNA(Ser) + 23 tRNA(Thr) + 4 tRNA(Trp) + 9 tRNA(Tyr) + 20 tRNA(Val) + YOR085W_peptide in the cytoplasm. r_YOR085W_peptide_translation, no gene assigned.
- 526 H2O + 263 ATP + 263 GTP + 11 Ala-tRNA(Ala) + 4 Arg-tRNA(Arg) + 6 Asn-tRNA(Asn) + 3 Asp-tRNA(Asp) + 5 Cys-tRNA(Cys) + 5 Gln-tRNA(Gln) + 3 Glu-tRNA(Glu) + 4 Gly-tRNA(Gly) + 2 His-tRNA(His) + 12 Ile-tRNA(Ile) + 16 Leu-tRNA(Leu) + 9 Lys-tRNA(Lys) + 3 Met-tRNA(Met) + 17 Phe-tRNA(Phe) + 5 Pro-tRNA(Pro) + 8 Ser-tRNA(Ser) + 8 Thr-tRNA(Thr) + 2 Tyr-tRNA(Tyr) + 8 Val-tRNA(Val) -> 526 H+ + 526 phosphate + 263 ADP + 263 GDP + 11 tRNA(Ala) + 4 tRNA(Arg) + 6 tRNA(Asn) + 3 tRNA(Asp) + 5 tRNA(Cys) + 5 tRNA(Gln) + 3 tRNA(Glu) + 4 tRNA(Gly) + 2 tRNA(His) + 12 tRNA(Ile) + 16 tRNA(Leu) + 9 tRNA(Lys) + 3 tRNA(Met) + 17 tRNA(Phe) + 5 tRNA(Pro) + 8 tRNA(Ser) + 8 tRNA(Thr) + 2 tRNA(Tyr) + 8 tRNA(Val) + YOR103C_peptide in the cytoplasm. r_YOR103C_peptide_translation, no gene assigned.
- 1138 H2O + 569 ATP + 569 GTP + 9 Ala-tRNA(Ala) + 13 Arg-tRNA(Arg) + 16 Asn-tRNA(Asn) + 11 Asp-tRNA(Asp) + 4 Cys-tRNA(Cys) + 35 Gln-tRNA(Gln) + 26 Glu-tRNA(Glu) + 10 Gly-tRNA(Gly) + 10 His-tRNA(His) + 23 Ile-tRNA(Ile) + 25 Leu-tRNA(Leu) + 22 Lys-tRNA(Lys) + 4 Met-tRNA(Met) + 8 Phe-tRNA(Phe) + 8 Pro-tRNA(Pro) + 26 Ser-tRNA(Ser) + 16 Thr-tRNA(Thr) + 4 Tyr-tRNA(Tyr) + 14 Val-tRNA(Val) -> 1138 H+ + 1138 phosphate + 569 ADP + 569 GDP + 9 tRNA(Ala) + 13 tRNA(Arg) + 16 tRNA(Asn) + 11 tRNA(Asp) + 4 tRNA(Cys) + 35 tRNA(Gln) + 26 tRNA(Glu) + 10 tRNA(Gly) + 10 tRNA(His) + 23 tRNA(Ile) + 25 tRNA(Leu) + 22 tRNA(Lys) + 4 tRNA(Met) + 8 tRNA(Phe) + 8 tRNA(Pro) + 26 tRNA(Ser) + 16 tRNA(Thr) + 4 tRNA(Tyr) + 14 tRNA(Val) + YOR106W_peptide in the cytoplasm. r_YOR106W_peptide_translation, no gene assigned.
- 1078 H2O + 539 ATP + 539 GTP + 7 Ala-tRNA(Ala) + 12 Arg-tRNA(Arg) + 17 Asn-tRNA(Asn) + 12 Asp-tRNA(Asp) + 2 Cys-tRNA(Cys) + 17 Gln-tRNA(Gln) + 22 Glu-tRNA(Glu) + 13 Gly-tRNA(Gly) + 8 His-tRNA(His) + 24 Ile-tRNA(Ile) + 27 Leu-tRNA(Leu) + 17 Lys-tRNA(Lys) + 10 Met-tRNA(Met) + 12 Phe-tRNA(Phe) + 13 Pro-tRNA(Pro) + 24 Ser-tRNA(Ser) + 9 Thr-tRNA(Thr) + Trp-tRNA(Trp) + 7 Tyr-tRNA(Tyr) + 15 Val-tRNA(Val) -> 1078 H+ + 1078 phosphate + 539 ADP + 539 GDP + 7 tRNA(Ala) + 12 tRNA(Arg) + 17 tRNA(Asn) + 12 tRNA(Asp) + 2 tRNA(Cys) + 17 tRNA(Gln) + 22 tRNA(Glu) + 13 tRNA(Gly) + 8 tRNA(His) + 24 tRNA(Ile) + 27 tRNA(Leu) + 17 tRNA(Lys) + 10 tRNA(Met) + 12 tRNA(Phe) + 13 tRNA(Pro) + 24 tRNA(Ser) + 9 tRNA(Thr) + tRNA(Trp) + 7 tRNA(Tyr) + 15 tRNA(Val) + YOR115C_peptide in the cytoplasm. r_YOR115C_peptide_translation, no gene assigned.
- 1254 H2O + 627 ATP + 627 GTP + 18 Ala-tRNA(Ala) + 9 Arg-tRNA(Arg) + 15 Asn-tRNA(Asn) + 22 Asp-tRNA(Asp) + 2 Cys-tRNA(Cys) + 12 Gln-tRNA(Gln) + 24 Glu-tRNA(Glu) + 15 Gly-tRNA(Gly) + 7 His-tRNA(His) + 20 Ile-tRNA(Ile) + 36 Leu-tRNA(Leu) + 24 Lys-tRNA(Lys) + 7 Met-tRNA(Met) + 24 Phe-tRNA(Phe) + 6 Pro-tRNA(Pro) + 23 Ser-tRNA(Ser) + 11 Thr-tRNA(Thr) + 3 Trp-tRNA(Trp) + 19 Tyr-tRNA(Tyr) + 16 Val-tRNA(Val) -> 1254 H+ + 1254 phosphate + 627 ADP + 627 GDP + 18 tRNA(Ala) + 9 tRNA(Arg) + 15 tRNA(Asn) + 22 tRNA(Asp) + 2 tRNA(Cys) + 12 tRNA(Gln) + 24 tRNA(Glu) + 15 tRNA(Gly) + 7 tRNA(His) + 20 tRNA(Ile) + 36 tRNA(Leu) + 24 tRNA(Lys) + 7 tRNA(Met) + 24 tRNA(Phe) + 6 tRNA(Pro) + 23 tRNA(Ser) + 11 tRNA(Thr) + 3 tRNA(Trp) + 19 tRNA(Tyr) + 16 tRNA(Val) + YOR164C_peptide in the cytoplasm. r_YOR164C_peptide_translation, no gene assigned.
- 2658 H2O + 1329 ATP + 1329 GTP + 34 Ala-tRNA(Ala) + 23 Arg-tRNA(Arg) + 31 Asn-tRNA(Asn) + 55 Asp-tRNA(Asp) + 7 Cys-tRNA(Cys) + 24 Gln-tRNA(Gln) + 44 Glu-tRNA(Glu) + 28 Gly-tRNA(Gly) + 13 His-tRNA(His) + 51 Ile-tRNA(Ile) + 63 Leu-tRNA(Leu) + 52 Lys-tRNA(Lys) + 10 Met-tRNA(Met) + 35 Phe-tRNA(Phe) + 36 Pro-tRNA(Pro) + 49 Ser-tRNA(Ser) + 43 Thr-tRNA(Thr) + 8 Trp-tRNA(Trp) + 21 Tyr-tRNA(Tyr) + 37 Val-tRNA(Val) -> 2658 H+ + 2658 phosphate + 1329 ADP + 1329 GDP + 34 tRNA(Ala) + 23 tRNA(Arg) + 31 tRNA(Asn) + 55 tRNA(Asp) + 7 tRNA(Cys) + 24 tRNA(Gln) + 44 tRNA(Glu) + 28 tRNA(Gly) + 13 tRNA(His) + 51 tRNA(Ile) + 63 tRNA(Leu) + 52 tRNA(Lys) + 10 tRNA(Met) + 35 tRNA(Phe) + 36 tRNA(Pro) + 49 tRNA(Ser) + 43 tRNA(Thr) + 8 tRNA(Trp) + 21 tRNA(Tyr) + 37 tRNA(Val) + YOR254C_peptide in the cytoplasm. r_YOR254C_peptide_translation, no gene assigned.
- 762 H2O + 381 ATP + 381 GTP + 10 Ala-tRNA(Ala) + 6 Arg-tRNA(Arg) + 8 Asn-tRNA(Asn) + 13 Asp-tRNA(Asp) + 15 Gln-tRNA(Gln) + 15 Glu-tRNA(Glu) + 10 Gly-tRNA(Gly) + 4 His-tRNA(His) + 15 Ile-tRNA(Ile) + 24 Leu-tRNA(Leu) + 14 Lys-tRNA(Lys) + 5 Met-tRNA(Met) + 7 Phe-tRNA(Phe) + 5 Pro-tRNA(Pro) + 13 Ser-tRNA(Ser) + 7 Thr-tRNA(Thr) + Trp-tRNA(Trp) + 9 Tyr-tRNA(Tyr) + 9 Val-tRNA(Val) -> 762 H+ + 762 phosphate + 381 ADP + 381 GDP + 10 tRNA(Ala) + 6 tRNA(Arg) + 8 tRNA(Asn) + 13 tRNA(Asp) + 15 tRNA(Gln) + 15 tRNA(Glu) + 10 tRNA(Gly) + 4 tRNA(His) + 15 tRNA(Ile) + 24 tRNA(Leu) + 14 tRNA(Lys) + 5 tRNA(Met) + 7 tRNA(Phe) + 5 tRNA(Pro) + 13 tRNA(Ser) + 7 tRNA(Thr) + tRNA(Trp) + 9 tRNA(Tyr) + 9 tRNA(Val) + YPL010W_peptide in the cytoplasm. r_YPL010W_peptide_translation, no gene assigned.
- 1586 H2O + 793 ATP + 793 GTP + 27 Ala-tRNA(Ala) + 16 Arg-tRNA(Arg) + 21 Asn-tRNA(Asn) + 21 Asp-tRNA(Asp) + Cys-tRNA(Cys) + 18 Gln-tRNA(Gln) + 29 Glu-tRNA(Glu) + 19 Gly-tRNA(Gly) + 16 His-tRNA(His) + 29 Ile-tRNA(Ile) + 40 Leu-tRNA(Leu) + 29 Lys-tRNA(Lys) + 12 Met-tRNA(Met) + 21 Phe-tRNA(Phe) + 18 Pro-tRNA(Pro) + 19 Ser-tRNA(Ser) + 19 Thr-tRNA(Thr) + 7 Trp-tRNA(Trp) + 19 Tyr-tRNA(Tyr) + 15 Val-tRNA(Val) -> 1586 H+ + 1586 phosphate + 793 ADP + 793 GDP + 27 tRNA(Ala) + 16 tRNA(Arg) + 21 tRNA(Asn) + 21 tRNA(Asp) + tRNA(Cys) + 18 tRNA(Gln) + 29 tRNA(Glu) + 19 tRNA(Gly) + 16 tRNA(His) + 29 tRNA(Ile) + 40 tRNA(Leu) + 29 tRNA(Lys) + 12 tRNA(Met) + 21 tRNA(Phe) + 18 tRNA(Pro) + 19 tRNA(Ser) + 19 tRNA(Thr) + 7 tRNA(Trp) + 19 tRNA(Tyr) + 15 tRNA(Val) + YPL050C_peptide in the cytoplasm. r_YPL050C_peptide_translation, no gene assigned.
- 8786 H2O + 4393 ATP + 4393 GTP + 141 Ala-tRNA(Ala) + 58 Arg-tRNA(Arg) + 168 Asn-tRNA(Asn) + 135 Asp-tRNA(Asp) + 3 Cys-tRNA(Cys) + 113 Gln-tRNA(Gln) + 158 Glu-tRNA(Glu) + 95 Gly-tRNA(Gly) + 48 His-tRNA(His) + 116 Ile-tRNA(Ile) + 155 Leu-tRNA(Leu) + 162 Lys-tRNA(Lys) + 35 Met-tRNA(Met) + 59 Phe-tRNA(Phe) + 175 Pro-tRNA(Pro) + 249 Ser-tRNA(Ser) + 141 Thr-tRNA(Thr) + 16 Trp-tRNA(Trp) + 54 Tyr-tRNA(Tyr) + 115 Val-tRNA(Val) -> 8786 H+ + 8786 phosphate + 4393 ADP + 4393 GDP + 141 tRNA(Ala) + 58 tRNA(Arg) + 168 tRNA(Asn) + 135 tRNA(Asp) + 3 tRNA(Cys) + 113 tRNA(Gln) + 158 tRNA(Glu) + 95 tRNA(Gly) + 48 tRNA(His) + 116 tRNA(Ile) + 155 tRNA(Leu) + 162 tRNA(Lys) + 35 tRNA(Met) + 59 tRNA(Phe) + 175 tRNA(Pro) + 249 tRNA(Ser) + 141 tRNA(Thr) + 16 tRNA(Trp) + 54 tRNA(Tyr) + 115 tRNA(Val) + YPL085W_peptide in the cytoplasm. r_YPL085W_peptide_translation, no gene assigned.
- 1102 H2O + 551 ATP + 551 GTP + 21 Ala-tRNA(Ala) + 14 Arg-tRNA(Arg) + 12 Asn-tRNA(Asn) + 8 Asp-tRNA(Asp) + 3 Cys-tRNA(Cys) + 12 Gln-tRNA(Gln) + 16 Glu-tRNA(Glu) + 17 Gly-tRNA(Gly) + 5 His-tRNA(His) + 19 Ile-tRNA(Ile) + 26 Leu-tRNA(Leu) + 29 Lys-tRNA(Lys) + 6 Met-tRNA(Met) + 15 Phe-tRNA(Phe) + 12 Pro-tRNA(Pro) + 19 Ser-tRNA(Ser) + 6 Thr-tRNA(Thr) + 3 Trp-tRNA(Trp) + 15 Tyr-tRNA(Tyr) + 17 Val-tRNA(Val) -> 1102 H+ + 1102 phosphate + 551 ADP + 551 GDP + 21 tRNA(Ala) + 14 tRNA(Arg) + 12 tRNA(Asn) + 8 tRNA(Asp) + 3 tRNA(Cys) + 12 tRNA(Gln) + 16 tRNA(Glu) + 17 tRNA(Gly) + 5 tRNA(His) + 19 tRNA(Ile) + 26 tRNA(Leu) + 29 tRNA(Lys) + 6 tRNA(Met) + 15 tRNA(Phe) + 12 tRNA(Pro) + 19 tRNA(Ser) + 6 tRNA(Thr) + 3 tRNA(Trp) + 15 tRNA(Tyr) + 17 tRNA(Val) + YPL094C_peptide in the cytoplasm. r_YPL094C_peptide_translation, no gene assigned.
- 1458 H2O + 729 ATP + 729 GTP + 12 Ala-tRNA(Ala) + 19 Arg-tRNA(Arg) + 26 Asn-tRNA(Asn) + 25 Asp-tRNA(Asp) + 14 Cys-tRNA(Cys) + 18 Gln-tRNA(Gln) + 28 Glu-tRNA(Glu) + 21 Gly-tRNA(Gly) + 7 His-tRNA(His) + 21 Ile-tRNA(Ile) + 29 Leu-tRNA(Leu) + 31 Lys-tRNA(Lys) + 5 Met-tRNA(Met) + 19 Phe-tRNA(Phe) + 9 Pro-tRNA(Pro) + 24 Ser-tRNA(Ser) + 13 Thr-tRNA(Thr) + 8 Trp-tRNA(Trp) + 17 Tyr-tRNA(Tyr) + 18 Val-tRNA(Val) -> 1458 H+ + 1458 phosphate + 729 ADP + 729 GDP + 12 tRNA(Ala) + 19 tRNA(Arg) + 26 tRNA(Asn) + 25 tRNA(Asp) + 14 tRNA(Cys) + 18 tRNA(Gln) + 28 tRNA(Glu) + 21 tRNA(Gly) + 7 tRNA(His) + 21 tRNA(Ile) + 29 tRNA(Leu) + 31 tRNA(Lys) + 5 tRNA(Met) + 19 tRNA(Phe) + 9 tRNA(Pro) + 24 tRNA(Ser) + 13 tRNA(Thr) + 8 tRNA(Trp) + 17 tRNA(Tyr) + 18 tRNA(Val) + YPL096W_peptide in the cytoplasm. r_YPL096W_peptide_translation, no gene assigned.
- 3734 H2O + 1867 ATP + 1867 GTP + 40 Ala-tRNA(Ala) + 38 Arg-tRNA(Arg) + 59 Asn-tRNA(Asn) + 70 Asp-tRNA(Asp) + 12 Cys-tRNA(Cys) + 31 Gln-tRNA(Gln) + 87 Glu-tRNA(Glu) + 25 Gly-tRNA(Gly) + 7 His-tRNA(His) + 71 Ile-tRNA(Ile) + 109 Leu-tRNA(Leu) + 85 Lys-tRNA(Lys) + 23 Met-tRNA(Met) + 43 Phe-tRNA(Phe) + 30 Pro-tRNA(Pro) + 82 Ser-tRNA(Ser) + 38 Thr-tRNA(Thr) + 5 Trp-tRNA(Trp) + 23 Tyr-tRNA(Tyr) + 55 Val-tRNA(Val) -> 3734 H+ + 3734 phosphate + 1867 ADP + 1867 GDP + 40 tRNA(Ala) + 38 tRNA(Arg) + 59 tRNA(Asn) + 70 tRNA(Asp) + 12 tRNA(Cys) + 31 tRNA(Gln) + 87 tRNA(Glu) + 25 tRNA(Gly) + 7 tRNA(His) + 71 tRNA(Ile) + 109 tRNA(Leu) + 85 tRNA(Lys) + 23 tRNA(Met) + 43 tRNA(Phe) + 30 tRNA(Pro) + 82 tRNA(Ser) + 38 tRNA(Thr) + 5 tRNA(Trp) + 23 tRNA(Tyr) + 55 tRNA(Val) + YPL195W_peptide in the cytoplasm. r_YPL195W_peptide_translation, no gene assigned.